filtered-Reactions.tbl (DriesClose/Validation-PaRMMoSaHN): gondoate biosynthesis (anaerobic)
Organism: an organism or community that the file does not name
32 reactions and 5 genes.

- H+ + NADH + But-2-enoyl-[acyl-carrier protein] → NAD + Butyryl-ACP in the cytosol. Butyryl-[acyl-carrier protein]:malonyl-CoA C-acyltransferase(decarboxylating, oxoacyl- and enoyl-reducing) (EC 1.3.1.9), encoded by BCPNCO_02550.
- H+ + Butyryl-ACP + Malonyl-acyl-carrierprotein- → CO2 + ACP + 3-Oxohexanoyl-[acp] in the cytosol. butyryl-[acyl-carrier protein]:malonyl-[acyl-carrier-protein] C-acyltransferase (decarboxylating) (EC 2.3.1.179, 2.3.1.41), encoded by BCPNCO_10345 or BCPNCO_18235 or BCPNCO_18260 or BCPNCO_19560.
- H+ + NADH + (2E)-Tetradecenoyl-[acp] → NAD + Myristoyl-ACP in the cytosol. Tetradecanoyl-[acyl-carrier protein]:malonyl-CoA C-acyltransferase(decarboxylating, oxoacyl- and enoyl-reducing) (EC 1.3.1.9), encoded by BCPNCO_02550.
- H+ + Myristoyl-ACP + Malonyl-acyl-carrierprotein- → CO2 + ACP + 3-oxohexadecanoyl-acp in the cytosol. Tetradecanoyl-[acyl-carrier protein]:malonyl-[acyl-carrier-protein] C-acyltransferase (decarboxylating) (EC 2.3.1.179, 2.3.1.41), encoded by BCPNCO_10345 or BCPNCO_18235 or BCPNCO_18260 or BCPNCO_19560.
- H+ + NADH + (2E)-Dodecenoyl-[acp] → NAD + Dodecanoyl-ACP in the cytosol. Dodecanoyl-[acyl-carrier protein]:malonyl-CoA C-acyltransferase(decarboxylating, oxoacyl- and enoyl-reducing) (EC 1.3.1.9), encoded by BCPNCO_02550.
- H+ + Dodecanoyl-ACP + Malonyl-acyl-carrierprotein- → CO2 + ACP + 3-oxotetradecanoyl-acp in the cytosol. dodecanoyl-[acyl-carrier-protein]:malonyl-[acyl-carrier-protein] C-acyltransferase (decarboxylating) (EC 2.3.1.179, 2.3.1.41), encoded by BCPNCO_10345 or BCPNCO_18235 or BCPNCO_18260 or BCPNCO_19560.
- H+ + NADH + (2E)-Octenoyl-[acp] → NAD + Octanoyl-ACP in the cytosol. Octanoyl-[acyl-carrier protein]:malonyl-CoA C-acyltransferase(decarboxylating, oxoacyl- and enoyl-reducing) (EC 1.3.1.9), encoded by BCPNCO_02550.
- H+ + Octanoyl-ACP + Malonyl-acyl-carrierprotein- → CO2 + 3-oxodecanoyl-acp + ACP in the cytosol. Octanoyl-[acyl-carrier protein]:malonyl-[acyl-carrier-protein] C-acyltransferase (decarboxylating) (EC 2.3.1.179, 2.3.1.41), encoded by BCPNCO_10345 or BCPNCO_18235 or BCPNCO_18260 or BCPNCO_19560.
- H+ + NADH + (2E)-Hexenoyl-[acp] → NAD + Hexanoyl-ACP in the cytosol. Hexanoyl-[acyl-carrier protein]:malonyl-CoA C-acyltransferase(decarboxylating, oxoacyl- and enoyl-reducing) (EC 1.3.1.9), encoded by BCPNCO_02550.
- H+ + Hexanoyl-ACP + Malonyl-acyl-carrierprotein- → CO2 + ACP + 3-oxooctanoyl-acp in the cytosol. hexanoyl-[acyl-carrier protein]:malonyl-[acyl-carrier-protein] C-acyltransferase (decarboxylating) (EC 2.3.1.179, 2.3.1.41), encoded by BCPNCO_10345 or BCPNCO_18235 or BCPNCO_18260 or BCPNCO_19560.
- H+ + NADH + (2E)-Decenoyl-[acp] → NAD + Decanoyl-ACP in the cytosol. Decanoyl-[acyl-carrier protein]:malonyl-CoA C-acyltransferase(decarboxylating, oxoacyl- and enoyl-reducing) (EC 1.3.1.9), encoded by BCPNCO_02550.
- H+ + Decanoyl-ACP + Malonyl-acyl-carrierprotein- → CO2 + ACP + 3-oxododecanoyl-acp in the cytosol. Decanoyl-[acyl-carrier protein]:malonyl-[acyl-carrier-protein] C-acyltransferase (decarboxylating) (EC 2.3.1.179, 2.3.1.41), encoded by BCPNCO_10345 or BCPNCO_18235 or BCPNCO_18260 or BCPNCO_19560.
- H+ + NADH + (2E)-Hexadecenoyl-[acp] → NAD + hexadecanoyl-acp in the cytosol. Hexadecanoyl-[acyl-carrier protein]:malonyl-CoA C-acyltransferase(decarboxylating, oxoacyl- and enoyl-reducing) (EC 1.3.1.9), encoded by BCPNCO_02550.
- H+ + NADH + trans-2,3-Dehydroacyl-[acyl-carrier protein] → NAD + Acyl-[acyl-carrier protein] in the cytosol. acyl-[acyl-carrier-protein]:NAD+ oxidoreductase (EC 1.3.1.9), encoded by BCPNCO_02550.
- H+ + NADH + (2E)-Octadecenoyl-[acp] → NAD + Stearoyl-[acyl-carrier protein] in the cytosol. rxn07579 (EC 1.3.1.9), encoded by BCPNCO_02550.
- H+ + Malonyl-acyl-carrierprotein- + cis-dec-3-enoyl-[acyl-carrier protein] → CO2 + ACP + 3-oxo-cis-dodec-5-enoyl-[acyl-carrier protein] in the cytosol. 3-oxoacyl-[acyl-carrier-protein] synthase (n-C12:1) (EC 2.3.1.179, 2.3.1.41), encoded by BCPNCO_10345 or BCPNCO_18235 or BCPNCO_19560.
- H+ + NADH + trans-3-cis-5-dodecenoyl-[acyl-carrier protein] ⇌ NAD + cis-dodec-5-enoyl-[acyl-carrier protein] in the cytosol. enoyl-[acyl-carrier-protein] reductase (NADH) (n-C12:1) (EC 1.3.1.9), encoded by BCPNCO_02550.
- H+ + Malonyl-acyl-carrierprotein- + cis-dodec-5-enoyl-[acyl-carrier protein] → CO2 + ACP + 3-oxo-cis-myristol-7-eoyl-[acyl-carrier protein] in the cytosol. 3-oxoacyl-[acyl-carrier-protein] synthase (n-C14:1) (EC 2.3.1.179, 2.3.1.41), encoded by BCPNCO_10345 or BCPNCO_18235 or BCPNCO_19560.
- H+ + NADH + trans-3-cis-7-myristoleoyl-[acyl-carrier protein] ⇌ NAD + Tetradecenoyl-ACP in the cytosol. enoyl-[acyl-carrier-protein] reductase (NADH) (n-C14:1) (EC 1.3.1.9), encoded by BCPNCO_02550.
- H+ + Malonyl-acyl-carrierprotein- + Tetradecenoyl-ACP → CO2 + ACP + 3-oxo-cis-palm-9-eoyl-[acyl-carrier protein] in the cytosol. 3-oxoacyl-[acyl-carrier-protein] synthase (n-C16:1) (EC 2.3.1.179, 2.3.1.41), encoded by BCPNCO_10345 or BCPNCO_18235 or BCPNCO_19560.
- H+ + NADH + (2E)-Hexadecenoyl-[acp] → NAD + Palmitoyl-ACP in the cytosol. trans hexadecenoyl-[acp] reductase (EC 1.3.1.9), encoded by BCPNCO_02550.
- H+ + Malonyl-acyl-carrierprotein- + Palmitoyl-ACP → CO2 + ACP + 3-Oxooctadecanoyl-[acyl-carrier protein] in the cytosol. 3-oxoacyl-[acyl-carrier-protein] synthase (n-C18:0) (EC 2.3.1.179, 2.3.1.41), encoded by BCPNCO_10345 or BCPNCO_18235 or BCPNCO_19560.
- H+ + NADH + trans-3-cis-9-palmitoleoyl-[acyl-carrier protein] ⇌ NAD + Hexadecenoyl-ACP in the cytosol. enoyl-[acyl-carrier-protein] reductase (NADH) (n-C16:1) (EC 1.3.1.9), encoded by BCPNCO_02550.
- H+ + Malonyl-acyl-carrierprotein- + Hexadecenoyl-ACP → CO2 + ACP + 3-oxo-cis-vacc-11-enoyl-[acyl-carrier protein] in the cytosol. 3-oxoacyl-[acyl-carrier-protein] synthase (n-C18:1) (EC 2.3.1.179, 2.3.1.41), encoded by BCPNCO_10345 or BCPNCO_18235 or BCPNCO_19560.
- H+ + NADH + trans-3-cis-11-vacceoyl-[acyl-carrier protein] ⇌ NAD + Octadecenoyl-ACP in the cytosol. enoyl-[acyl-carrier-protein] reductase (NADH) (n-C18:1) (EC 1.3.1.9), encoded by BCPNCO_02550.
- 12 H+ + 8 NADPH + 4 Malonyl-acyl-carrierprotein- + Iso-C6:0 ACP → 4 H2O + 4 CO2 + 8 NADP + 4 ACP + Iso-C14:0 ACP in the cytosol. b-ketoacyl synthetase (Iso-C14:0) (EC 2.3.1.179, 2.3.1.41), encoded by BCPNCO_10345 or BCPNCO_18235 or BCPNCO_19560.
- 12 H+ + 8 NADPH + 4 Malonyl-acyl-carrierprotein- + Iso-C7:0 ACP → 4 H2O + 4 CO2 + 8 NADP + 4 ACP + iso-C15:0 ACP in the cytosol. b-ketoacyl synthetase (Iso-C15:0) (EC 2.3.1.179, 2.3.1.41), encoded by BCPNCO_10345 or BCPNCO_18235 or BCPNCO_19560.
- 15 H+ + 10 NADPH + 5 Malonyl-acyl-carrierprotein- + Fatty Acid (n-C5:0 ACP) → 5 H2O + 5 CO2 + 10 NADP + 5 ACP + pentadecanoyl-ACP (n-C15:0ACP) in the cytosol. b-ketoacyl synthetase (C15:0) (EC 2.3.1.179, 2.3.1.41), encoded by BCPNCO_10345 or BCPNCO_18235 or BCPNCO_19560.
- 15 H+ + 10 NADPH + 5 Malonyl-acyl-carrierprotein- + Iso-C6:0 ACP → 5 H2O + 5 CO2 + 10 NADP + 5 ACP + Iso-C16:0 ACP in the cytosol. b-ketoacyl synthetase (Iso-C16:0) (EC 2.3.1.179, 2.3.1.41), encoded by BCPNCO_10345 or BCPNCO_18235 or BCPNCO_19560.
- 18 H+ + 12 NADPH + 6 Malonyl-acyl-carrierprotein- + Fatty Acid (n-C5:0 ACP) → 6 H2O + 6 CO2 + 12 NADP + 6 ACP + heptadecanoyl-ACP (n-C17:0ACP) in the cytosol. b-ketoacyl synthetase (C17:0) (EC 2.3.1.179, 2.3.1.41), encoded by BCPNCO_10345 or BCPNCO_18235 or BCPNCO_19560.
- H+ + Malonyl-acyl-carrierprotein- → CO2 + Acetyl-ACP in the cytosol. MALONYL-ACPDECARBOX-RXN (EC 2.3.1.179, 2.3.1.41), encoded by BCPNCO_10345 or BCPNCO_18235 or BCPNCO_19560.
- H+ + Malonyl-acyl-carrierprotein- + Acetyl-ACP → CO2 + ACP + Acetoacetyl-ACP in the cytosol. Acyl-[acyl-carrier-protein]:malonyl-[acyl-carrier-protein] C-acyltransferase (decarboxylating) (EC 2.3.1.179, 2.3.1.41), encoded by BCPNCO_10345 or BCPNCO_18235 or BCPNCO_18260 or BCPNCO_19560.

Genes: BCPNCO_02550, BCPNCO_10345, BCPNCO_18235, BCPNCO_18260, BCPNCO_19560